Ribosome - Borreliella garinii NMJW1
KEGG pathway bgn03010
Organism: Borreliella garinii NMJW1 (Prokaryotes > Bacteria > Spirochaetota > Borreliella)
Derived from the reference map by orthology, which does not show that the pathway is active here.
Class: Genetic Information Processing > Translation

[Genes]
- BgCN_0128: 30S ribosomal protein S1 [K02945]
- BgCN_0124: 30S ribosomal protein S2 [K02967]
- BgCN_0504: 30S ribosomal protein S3 [K02982]
- BgCN_0638: 30S ribosomal protein S4 [K02986]
- BgCN_0514: 30S ribosomal protein S5 [K02988]
- BgCN_0116: 30S ribosomal protein S6 [K02990]
- BgCN_0392: 30S ribosomal protein S7 [K02992]
- BgCN_0511: 30S ribosomal protein S8 [K02994]
- BgCN_0340: 30S ribosomal protein S9 [K02996]
- BgCN_0497: 30S ribosomal protein S10 [K02946]
- BgCN_0520: 30S ribosomal protein S11 [K02948]
- BgCN_0393: 30S ribosomal protein S12 [K02950]
- BgCN_0519: 30S ribosomal protein S13 [K02952]
- BgCN_0836: 30S ribosomal protein S15 [K02956]
- BgCN_0723: 30S ribosomal protein S16 [K02959]
- BgCN_0507: 30S ribosomal protein S17 [K02961]
- BgCN_0114: 30S ribosomal protein S18 [K02963]
- BgCN_0502: 30S ribosomal protein S19 [K02965]
- BgCN_0236: 30S ribosomal protein S20 [K02968]
- BgCN_0260: 30S ribosomal protein S21 [K02970]
- BgCN_0398: 50S ribosomal protein L1 [K02863]
- BgCN_0501: 50S ribosomal protein L2 [K02886]
- BgCN_0498: 50S ribosomal protein L3 [K02906]
- BgCN_0499: 50S ribosomal protein L4 [K02926]
- BgCN_0510: 50S ribosomal protein L5 [K02931]
- BgCN_0512: 50S ribosomal protein L6 [K02933]
- BgCN_0396: 50S ribosomal protein L7/L12 [K02935]
- BgCN_0113: 50S ribosomal protein L9 [K02939]
- BgCN_0397: 50S ribosomal protein L10 [K02864]
- BgCN_0399: 50S ribosomal protein L11 [K02867]
- BgCN_0341: 50S ribosomal protein L13 [K02871]
- BgCN_0508: 50S ribosomal protein L14 [K02874]
- BgCN_0516: 50S ribosomal protein L15 [K02876]
- BgCN_0505: 50S ribosomal protein L16 [K02878]
- BgCN_0522: 50S ribosomal protein L17 [K02879]
- BgCN_0513: 50S ribosomal protein L18 [K02881]
- BgCN_0727: 50S ribosomal protein L19 [K02884]
- BgCN_0186: 50S ribosomal protein L20 [K02887]
- BgCN_0808: 50S ribosomal protein L21 [K02888]
- BgCN_0503: 50S ribosomal protein L22 [K02890]
- BgCN_0500: 50S ribosomal protein L23 [K02892]
- BgCN_0509: 50S ribosomal protein L24 [K02895]
- BgCN_0817: 50S ribosomal protein L25/general stress protein [K02897]
- BgCN_0810: 50S ribosomal protein L27 [K02899]
- BgCN_0352: 50S ribosomal protein L28 [K02902]
- BgCN_0506: 50S ribosomal protein L29 [K02904]
- BgCN_0515: ribosomal protein L30 [K02907]
- BgCN_0232: 50S ribosomal protein L31 type B [K02909]
- BgCN_0453: 50S ribosomal protein L34 [K02914]
- BgCN_0187: 50S ribosomal protein L35 [K02916]
- BgCN_0518: 50S ribosomal protein L36 [K02919]
- BgCN_0437: 16S ribosomal RNA [K01977]
- BgCN_0427: 23S ribosomal RNA [K01980]
- BgCN_0426: 5S ribosomal RNA [K01985]
